Glucosinolate biosynthesis in Cryptobacterium curtum DSM 15641
Subsystem of 469378.5 (emmamglass/ProbioticsAndWomensHealth), a genome-scale metabolic model of Cryptobacterium curtum DSM 15641. It holds 6 reactions and 1 gene.
The model file names no subsystems; reactions are grouped by the subsystem or pathway that their identifiers have in BiGG, VMH, KEGG or MetaCyc, so a group may be only a fragment of its pathway.
Identifiers like ccu:Ccur_04370 are KEGG genes, often of other species, which seem to stand in for this genome's matching genes.

1. 2-(2'-methylthio)ethylmalate hydroxymutase (rxn13975_c), EC 5.4.4.-
   2-(2'-Methylthio)ethylmalate <-> 3-(2'-Methylthio)ethylmalate  (cytosol)
   Genes: ccu:Ccur_04370

2. 2-(3'-methylthio)heptylmalate hydroxymutase (rxn14156_c), EC 5.4.4.-
   2-(7'-Methylthio)heptylmalate <-> 3-(7'-Methylthio)heptylmalate  (cytosol)
   Genes: ccu:Ccur_04370

3. 2-(3'-methylthio)butylmalate hydroxymutase (rxn14059_c), EC 5.4.4.-
   2-(4'-Methylthio)butylmalate <-> 3-(4'-Methylthio)butylmalate  (cytosol)
   Genes: ccu:Ccur_04370

4. 2-(3'-methylthio)pentylmalate hydroxymutase (rxn14278_c), EC 5.4.4.-
   2-(5'-Methylthio)pentylmalate <-> 3-(5'-Methylthio)pentylmalate  (cytosol)
   Genes: ccu:Ccur_04370

5. 2-(3'-methylthio)hexylmalate hydroxymutase (rxn13995_c), EC 5.4.4.-
   2-(6'-Methylthio)hexylmalate <-> 3-(6'-Methylthio)hexylmalate  (cytosol)
   Genes: ccu:Ccur_04370

6. 2-(3'-methylthio)propylmalate hydroxymutase (rxn14248_c), EC 5.4.4.-
   2-(3'-Methylthio)propylmalate <-> 3-(3'-Methylthio)propylmalate  (cytosol)
   Genes: ccu:Ccur_04370